Reactions with no subsystem in an organism or community that the file does not name
Subsystem of lane122s000601_bin.2.o (franciscozorrilla/soil_auxo), a genome-scale metabolic model of an organism or community that the file does not name. It holds 2 reactions and 1 gene.

1. NADH oxidase, EC 1.6.3.1, 1.6.3.3
   H+ + NADH + O2 -> Hydrogen peroxide + NAD+  (cytosol)
   Genes: k141_34032_flag_1_multi_3_0000_len_1786_2

2. Biomass reaction
   0.000223 10-Formyltetrahydrofolate + 0.513689 L-Alanine + 0.000223 S-Adenosyl-L-methionine + 0.295792 L-Arginine + 0.241055 L-Asparagine + 0.241055 L-Aspartate + 54.1248 ATP + 0.005205 Calcium + 0.005205 Chloride + 0.000576 CoA + 0.0001 Co2+ + 0.133508 CTP + 0.000709 Copper + 0.09158 L-Cysteine + 0.026166 DATP + 0.027017 DCTP + 0.027017 DGTP + 0.026166 DTTP + 0.000223 FAD + 0.006715 Fe2+ + 0.007808 Iron (Fe3+) + 0.26316 L-Glutamine + 0.26316 L-Glutamate + 0.612638 Glycine + 0.215096 GTP + 48.6015 H2O + 0.094738 L-Histidine + 0.290529 L-Isoleucine + 0.195193 Potassium + 0.450531 L-Leucine + 0.343161 L-Lysine + 0.153686 L-Methionine + 0.008675 Magnesium + 0.000223 5,10-Methylenetetrahydrofolate + 0.000691 Manganese + 0.0001 Menaquinol 8 + 0.001831 NAD+ + 0.000447 NADP+ + 0.185265 L-Phenylalanine + 0.221055 L-Proline + 0.000223 Pyridoxal 5'-phosphate + 0.000223 Riboflavin C17H20N4O6 + 0.215792 L-Serine + 0.004338 Sulfate + 0.000223 5,6,7,8-Tetrahydrofolate + 0.000223 Thiamine diphosphate + 0.253687 L-Threonine + 0.056843 L-Tryptophan + 0.137896 L-Tyrosine + 0.1 Undecaprenyl-diphospho-N-acetylmuramoyl-(N-acetylglucosamine)-L-ala-D-glu-meso-2,6-diaminopimeloyl-D-ala-D-ala + 0.144104 UTP + 0.423162 L-Valine + 0.000341 Zinc -> 53.95 ADP + 53.95 H+ + 53.9457 Phosphate + 0.773903 Diphosphate  (cytosol)